AGORA2 Staphylococcus aureus subsp aureus H19: Tetrahydrobiopterin metabolism
Organism: Staphylococcus aureus subsp aureus H19
3 reactions and 2 genes.

- 6,7-dihydrobiopterin + H+ + NADH → NAD+ + 5,6,7,8-tetrahydrobiopterin in the cytosol. 6, 7-Dihydropteridine Reductase (EC 1.5.1.34), encoded by SAUG_RS07615. MetaNetX MNXR97436.
- GTP + H2O → 7,8-dihydroneopterin 3-triphosphate(4-) + Formate + H+ in the cytosol. GTP Cyclohydrolase I (EC 3.5.4.16), encoded by 585155.3.1109_2.peg. Rhea 17476; KEGG R00424; MetaNetX MNXR100453.
- 6,7-dihydrobiopterin + H+ + NADPH → NADP+ + 5,6,7,8-tetrahydrobiopterin in the cytosol. NADPH:6, 7-Dihydropteridine Oxidoreductase Ec:1.5.1.34, encoded by SAUG_RS07615. MetaNetX MNXR105334.